lane122s000544_bin.1.s (franciscozorrilla/soil_auxo): Transport, Inner Membrane (part 1 of 2)
Organism: an organism or community that the file does not name
176 reactions and 91 genes.
The model file names no subsystems; reactions are grouped by the subsystem or pathway that their identifiers have in BiGG, VMH, KEGG or MetaCyc, so a group may be only a fragment of its pathway.

1. 1,2 diacylglycerol transport via flipping (periplasm to cytoplasm, n-C14:0) (12DGR140tipp)
   1,2-Diacyl-sn-glycerol (ditetradecanoyl, n-C14:0) [periplasm] → 1,2-Diacyl-sn-glycerol (ditetradecanoyl, n-C14:0) [cytosol]
   MetaNetX MNXR94676

2. 1,2 diacylglycerol transport via flipping (periplasm to cytoplasm, n-C16:0) (12DGR160tipp)
   1,2-Diacyl-sn-glycerol (dihexadecanoyl, n-C16:0) [periplasm] → 1,2-Diacyl-sn-glycerol (dihexadecanoyl, n-C16:0) [cytosol]
   MetaNetX MNXR94678

3. 1,2 diacylglycerol transport via flipping (periplasm to cytoplasm, n-C18:0) (12DGR180tipp)
   1,2-Diacyl-sn-glycerol (dioctadecanoyl, n-C18:0) [periplasm] → 1,2-Diacyl-sn-glycerol (dioctadecanoyl, n-C18:0) [cytosol]
   MetaNetX MNXR94680

4. 1,2 diacylglycerol transport via flipping (periplasm to cytoplasm, n-C18:1) (12DGR181tipp)
   1,2-Diacyl-sn-glycerol (dioctadec-11-enoyl, n-C18:1) [periplasm] → 1,2-Diacyl-sn-glycerol (dioctadec-11-enoyl, n-C18:1) [cytosol]
   MetaNetX MNXR94681

5. 1,4-alpha-D-glucan transport via ABC system (periplasm) (14GLUCANabcpp)
   1,4-alpha-D-glucan [periplasm] + ATP [cytosol] + H2O [cytosol] → 1,4-alpha-D-glucan [cytosol] + ADP [cytosol] + H+ [cytosol] + Phosphate [cytosol]
   Genes: NODE_5_length_214661_cov_128_368676_26
   MetaNetX MNXR94693

6. 2 5 diketo D gluconate transport via proton symport  reversible  periplasm (25DKGLCNt2rpp)
   2,5-diketo-D-gluconate [periplasm] + H+ [periplasm] → 2,5-diketo-D-gluconate [cytosol] + H+ [cytosol]

7. 2-Acyl-sn-glycero-3-phosphatidate (n-C12:0) transporter via facilitated diffusion (periplasm) (2AGPA120tipp)
   2-dodecanoyl-sn-glycerol 3-phosphate [periplasm] → 2-dodecanoyl-sn-glycerol 3-phosphate [cytosol]
   Genes: NODE_7_length_171941_cov_135_889895_34
   MetaNetX MNXR94743

8. 2-Acyl-sn-glycero-3-phosphatidate (n-C14:1) transporter via facilitated diffusion (periplasm) (2AGPA141tipp)
   2-tetradec-7-enoyl-sn-glycerol 3-phosphate [periplasm] → 2-tetradec-7-enoyl-sn-glycerol 3-phosphate [cytosol]
   Genes: NODE_7_length_171941_cov_135_889895_34
   MetaNetX MNXR94745

9. 2-Acyl-sn-glycero-3-phosphatidate (n-C16:1) transporter via facilitated diffusion (periplasm) (2AGPA161tipp)
   2-hexadec-9-enoyl-sn-glycerol 3-phosphate [periplasm] → 2-hexadec-9-enoyl-sn-glycerol 3-phosphate [cytosol]
   Genes: NODE_7_length_171941_cov_135_889895_34
   MetaNetX MNXR94747

10. 2-Acyl-sn-glycero-3-phosphoethanolamine (n-C12:0) transporter via facilitated diffusion (periplasm) (2AGPE120tipp)
   2-Acyl-sn-glycero-3-phosphoethanolamine (n-C12:0) [periplasm] → 2-Acyl-sn-glycero-3-phosphoethanolamine (n-C12:0) [cytosol]
   Genes: NODE_7_length_171941_cov_135_889895_34
   MetaNetX MNXR94750

11. 2-Acyl-sn-glycero-3-phosphoethanolamine (n-C14:0) transporter via facilitated diffusion (periplasm) (2AGPE140tipp)
   2-Acyl-sn-glycero-3-phosphoethanolamine (n-C14:0) [periplasm] → 2-Acyl-sn-glycero-3-phosphoethanolamine (n-C14:0) [cytosol]
   Genes: NODE_7_length_171941_cov_135_889895_34
   MetaNetX MNXR94751

12. 2-Acyl-sn-glycero-3-phosphoethanolamine (n-C14:1) transporter via facilitated diffusion (periplasm) (2AGPE141tipp)
   2-Acyl-sn-glycero-3-phosphoethanolamine (n-C14:1) [periplasm] → 2-Acyl-sn-glycero-3-phosphoethanolamine (n-C14:1) [cytosol]
   Genes: NODE_7_length_171941_cov_135_889895_34
   MetaNetX MNXR94752

13. 2-Acyl-sn-glycero-3-phosphoethanolamine (n-C16:0) transporter via facilitated diffusion (periplasm) (2AGPE160tipp)
   2-Acyl-sn-glycero-3-phosphoethanolamine (n-C16:0) [periplasm] → 2-Acyl-sn-glycero-3-phosphoethanolamine (n-C16:0) [cytosol]
   Genes: NODE_7_length_171941_cov_135_889895_34
   MetaNetX MNXR94753

14. 2-Acyl-sn-glycero-3-phosphoethanolamine (n-C16:1) transporter via facilitated diffusion (periplasm) (2AGPE161tipp)
   2-Acyl-sn-glycero-3-phosphoethanolamine (n-C16:1) [periplasm] → 2-Acyl-sn-glycero-3-phosphoethanolamine (n-C16:1) [cytosol]
   Genes: NODE_7_length_171941_cov_135_889895_34
   MetaNetX MNXR94754

15. 2-Acyl-sn-glycero-3-phosphoethanolamine (n-C18:0) transporter via facilitated diffusion (periplasm) (2AGPE180tipp)
   2-Acyl-sn-glycero-3-phosphoethanolamine (n-C18:0) [periplasm] → 2-Acyl-sn-glycero-3-phosphoethanolamine (n-C18:0) [cytosol]
   Genes: NODE_7_length_171941_cov_135_889895_34
   MetaNetX MNXR94755

16. 2-Acyl-sn-glycero-3-phosphoethanolamine (n-C18:1) transporter via facilitated diffusion (periplasm) (2AGPE181tipp)
   2-Acyl-sn-glycero-3-phosphoethanolamine (n-C18:1) [periplasm] → 2-Acyl-sn-glycero-3-phosphoethanolamine (n-C18:1) [cytosol]
   Genes: NODE_7_length_171941_cov_135_889895_34
   MetaNetX MNXR94756

17. 2-Acyl-sn-glycero-3-phosphoglycerol (n-C12:0) transporter via facilitated diffusion (periplasm) (2AGPG120tipp)
   2-Acyl-sn-glycero-3-phosphoglycerol (n-C12:0) [periplasm] → 2-Acyl-sn-glycero-3-phosphoglycerol (n-C12:0) [cytosol]
   Genes: NODE_7_length_171941_cov_135_889895_34
   MetaNetX MNXR94764

18. 2-Acyl-sn-glycero-3-phosphoglycerol (n-C14:0) transporter via facilitated diffusion (periplasm) (2AGPG140tipp)
   2-Acyl-sn-glycero-3-phosphoglycerol (n-C14:0) [periplasm] → 2-Acyl-sn-glycero-3-phosphoglycerol (n-C14:0) [cytosol]
   Genes: NODE_7_length_171941_cov_135_889895_34
   MetaNetX MNXR94765

19. 2-Acyl-sn-glycero-3-phosphoglycerol (n-C14:1) transporter via facilitated diffusion (periplasm) (2AGPG141tipp)
   2-Acyl-sn-glycero-3-phosphoglycerol (n-C14:1) [periplasm] → 2-Acyl-sn-glycero-3-phosphoglycerol (n-C14:1) [cytosol]
   Genes: NODE_7_length_171941_cov_135_889895_34
   MetaNetX MNXR94766

20. 2-Acyl-sn-glycero-3-phosphoglycerol (n-C16:0) transporter via facilitated diffusion (periplasm) (2AGPG160tipp)
   2-Acyl-sn-glycero-3-phosphoglycerol (n-C16:0) [periplasm] → 2-Acyl-sn-glycero-3-phosphoglycerol (n-C16:0) [cytosol]
   Genes: NODE_7_length_171941_cov_135_889895_34
   MetaNetX MNXR94767

21. 2-Acyl-sn-glycero-3-phosphoglycerol (n-C16:1) transporter via facilitated diffusion (periplasm) (2AGPG161tipp)
   2-Acyl-sn-glycero-3-phosphoglycerol (n-C16:1) [periplasm] → 2-Acyl-sn-glycero-3-phosphoglycerol (n-C16:1) [cytosol]
   Genes: NODE_7_length_171941_cov_135_889895_34
   MetaNetX MNXR94768

22. 2-Acyl-sn-glycero-3-phosphoglycerol (n-C18:0) transporter via facilitated diffusion (periplasm) (2AGPG180tipp)
   2-Acyl-sn-glycero-3-phosphoglycerol (n-C18:0) [periplasm] → 2-Acyl-sn-glycero-3-phosphoglycerol (n-C18:0) [cytosol]
   Genes: NODE_7_length_171941_cov_135_889895_34
   MetaNetX MNXR94769

23. 2-Acyl-sn-glycero-3-phosphoglycerol (n-C18:1) transporter via facilitated diffusion (periplasm) (2AGPG181tipp)
   2-Acyl-sn-glycero-3-phosphoglycerol (n-C18:1) [periplasm] → 2-Acyl-sn-glycero-3-phosphoglycerol (n-C18:1) [cytosol]
   Genes: NODE_7_length_171941_cov_135_889895_34
   MetaNetX MNXR94770

24. 2 ketogluconate transporter (2DHGLCNkt_tpp)
   2-Dehydro-D-gluconate [periplasm] + H+ [periplasm] → 2-Dehydro-D-gluconate [cytosol] + H+ [cytosol]
   MetaNetX MNXR94790

25. Acetoacetate transport via proton symport  (periplasm) (ACACt2pp)
   Acetoacetate [periplasm] + H+ [periplasm] → Acetoacetate [cytosol] + H+ [cytosol]
   Genes: NODE_10_length_112489_cov_91_456597_12
   MetaNetX MNXR95207

26. N-Acetyl-D-glucosamine transport via PEP:Pyr PTS  (periplasm) (ACGAptspp)
   N-Acetyl-D-glucosamine [periplasm] + Phosphoenolpyruvate [cytosol] → N-Acetyl-D-glucosamine 6-phosphate [cytosol] + Pyruvate [cytosol]
   Genes: NODE_6_length_206588_cov_133_934832_150
   MetaNetX MNXR95253

27. Acetate transport in via proton symport (ACt5pp)
   Acetate [periplasm] + 2 H+ [periplasm] → Acetate [cytosol] + 2 H+ [cytosol]

28. Adenosine transport in via proton symport (periplasm) (ADNt2pp)
   Adenosine [periplasm] + H+ [periplasm] → Adenosine [cytosol] + H+ [cytosol]
   Genes: NODE_7_length_171941_cov_135_889895_152 or NODE_7_length_171941_cov_135_889895_153
   Rhea 29987, 29988; MetaNetX MNXR95461

29. D-alanyl-D-alanine (DalaDala) transport via ABC system (periplasm) (ALAALAabcpp)
   D-Alanyl-D-alanine [periplasm] + ATP [cytosol] + H2O [cytosol] → ADP [cytosol] + D-Alanyl-D-alanine [cytosol] + H+ [cytosol] + Phosphate [cytosol]
   Genes: NODE_1_length_2128098_cov_95_834538_1352 or (NODE_1_length_2128098_cov_95_834538_1352 and NODE_9_length_161662_cov_121_311879_16) or (NODE_1_length_2128098_cov_95_834538_1882 and NODE_5_length_214661_cov_128_368676_123) or (NODE_5_length_214661_cov_128_368676_120 and NODE_5_length_214661_cov_128_368676_123 and NODE_9_length_161662_cov_121_311879_16) or (NODE_5_length_214661_cov_128_368676_123 and NODE_9_length_161662_cov_121_311879_16 and NODE_9_length_161662_cov_121_311879_17) or (NODE_5_length_214661_cov_128_368676_123 and NODE_75_length_672_cov_51_984874_2 and NODE_9_length_161662_cov_121_311879_16 and NODE_9_length_161662_cov_121_311879_17)
   MetaNetX MNXR95677

30. L-alanine transport via ABC system (periplasm) (ALAabcpp)
   L-Alanine [periplasm] + ATP [cytosol] + H2O [cytosol] → ADP [cytosol] + L-Alanine [cytosol] + H+ [cytosol] + Phosphate [cytosol]
   Genes: NODE_1_length_2128098_cov_95_834538_925 and NODE_1_length_2128098_cov_95_834538_927
   MetaNetX MNXR95703

31. L-alanine transport in via proton symport (periplasm) (ALAt2pp)
   L-Alanine [periplasm] + H+ [periplasm] → L-Alanine [cytosol] + H+ [cytosol]
   Genes: NODE_2_length_1020987_cov_112_926153_29
   Rhea 29443, 29444; MetaNetX MNXR95704

32. L-arginine transport via ABC system (periplasm) (ARGabcpp), EC 3.6.3.21
   L-Arginine [periplasm] + ATP [cytosol] + H2O [cytosol] → ADP [cytosol] + L-Arginine [cytosol] + H+ [cytosol] + Phosphate [cytosol]
   Genes: NODE_6_length_206588_cov_133_934832_81 or NODE_75_length_672_cov_51_984874_2
   Rhea 29879, 29880; MetaNetX MNXR95952

33. Arsenite transporter via sodium antiport (periplasm) (ASO3t4pp)
   Arsenite [cytosol] + Sodium [periplasm] → Arsenite [periplasm] + Sodium [cytosol]
   Genes: NODE_1_length_2128098_cov_95_834538_904
   MetaNetX MNXR96071

34. L-aspartate transport via ABC system (periplasm) (ASPabcpp), EC 3.6.3.21
   L-Aspartate [periplasm] + ATP [cytosol] + H2O [cytosol] → ADP [cytosol] + L-Aspartate [cytosol] + H+ [cytosol] + Phosphate [cytosol]
   Genes: NODE_8_length_166281_cov_139_882614_69
   Rhea 29039, 29040; MetaNetX MNXR96103

35. Succinate:aspartate antiporter (periplasm) (SUCASPtpp)
   L-Aspartate [periplasm] + Succinate [cytosol] ⇌ L-Aspartate [cytosol] + Succinate [periplasm]
   Genes: NODE_6_length_206588_cov_133_934832_92
   Rhea 29343, 29344; MetaNetX MNXR104611

36. Succintate transport via proton symport (3 H) (periplasm) (SUCCt2_3pp)
   3 H+ [periplasm] + Succinate [periplasm] → 3 H+ [cytosol] + Succinate [cytosol]
   Genes: NODE_6_length_206588_cov_133_934832_92
   MetaNetX MNXR104621

37. Succinate:fumarate antiporter (periplasm) (SUCFUMtpp)
   Fumarate [periplasm] + Succinate [cytosol] ⇌ Fumarate [cytosol] + Succinate [periplasm]
   Genes: NODE_6_length_206588_cov_133_934832_92
   Rhea 29323, 29324; MetaNetX MNXR104633

38. Fumarate transport via diffusion in (periplasm) (FUMt1pp)
   Fumarate [periplasm] ⇌ Fumarate [cytosol]

39. Succinate:malate antiporter (periplasm) (SUCMALtpp)
   L-Malate [periplasm] + Succinate [cytosol] ⇌ L-Malate [cytosol] + Succinate [periplasm]
   Genes: NODE_6_length_206588_cov_133_934832_92
   Rhea 29327, 29328; MetaNetX MNXR97456

40. Succinate:D-tartrate antiporter (periplasm) (SUCTARTtpp)
   Succinate [cytosol] + D-tartrate [periplasm] ⇌ Succinate [periplasm] + D-tartrate [cytosol]
   Genes: NODE_6_length_206588_cov_133_934832_92
   Rhea 34763, 34764; MetaNetX MNXR104642

41. L-asparate transport via proton symport (3 H) (periplasm) (ASPt2_3pp)
   L-Aspartate [periplasm] + 3 H+ [periplasm] → L-Aspartate [cytosol] + 3 H+ [cytosol]
   Genes: NODE_6_length_206588_cov_133_934832_92
   MetaNetX MNXR96105

42. L-aspartate transport in via proton symport (periplasm) (ASPt2pp)
   L-Aspartate [periplasm] + H+ [periplasm] → L-Aspartate [cytosol] + H+ [cytosol]
   Genes: NODE_1_length_2128098_cov_95_834538_486
   MetaNetX MNXR96106

43. Beta-alanine transport in via proton symport (periplasm) (BALAt2pp)
   Beta-Alanine [periplasm] + H+ [periplasm] → Beta-Alanine [cytosol] + H+ [cytosol]
   Genes: NODE_2_length_1020987_cov_112_926153_29
   Rhea 29459, 29460; MetaNetX MNXR96212

44. Butanesulfonate transport via ABC system (periplasm) (BUTSO3abcpp)
   ATP [cytosol] + Butanesulfonate [periplasm] + H2O [cytosol] → ADP [cytosol] + Butanesulfonate [cytosol] + H+ [cytosol] + Phosphate [cytosol]
   Genes: NODE_12_length_55618_cov_125_531103_7 or NODE_3_length_522466_cov_129_572600_185 or (NODE_3_length_522466_cov_129_572600_184 and NODE_6_length_206588_cov_133_934832_98) or (NODE_3_length_522466_cov_129_572600_185 and NODE_6_length_206588_cov_133_934832_95)
   MetaNetX MNXR96350

45. Butyrate transport via proton symport, reversible (periplasm) (BUTt2rpp)
   Butyrate (n-C4:0) [periplasm] + H+ [periplasm] → Butyrate (n-C4:0) [cytosol] + H+ [cytosol]
   Genes: NODE_10_length_112489_cov_91_456597_12
   MetaNetX MNXR96353

46. Benzoate transport in via proton symport  2H (BZt2_pp)
   Benzoate [periplasm] + 2 H+ [periplasm] → Benzoate [cytosol] + 2 H+ [cytosol]

47. Cadmium (Cd+2) transport out via proton antiport (periplasm) (CD2t4pp)
   Cadmium [cytosol] + H+ [periplasm] + Potassium [periplasm] → Cadmium [periplasm] + H+ [cytosol] + Potassium [cytosol]
   Genes: NODE_3_length_522466_cov_129_572600_406 or NODE_5_length_214661_cov_128_368676_184 or (NODE_2_length_1020987_cov_112_926153_1047 and NODE_3_length_522466_cov_129_572600_406) or (NODE_2_length_1020987_cov_112_926153_1047 and NODE_5_length_214661_cov_128_368676_184)
   MetaNetX MNXR96498

48. Cellobiose transport via PEPPyr PTS (CELBpts)
   Cellobiose [extracellular space] + Phosphoenolpyruvate [cytosol] → 6-Phospho-beta-D-glucosyl-(1,4)-D-glucose [cytosol] + Pyruvate [cytosol]
   Genes: (NODE_1_length_2128098_cov_95_834538_1422 and NODE_2_length_1020987_cov_112_926153_690 and NODE_2_length_1020987_cov_112_926153_691) or (NODE_2_length_1020987_cov_112_926153_690 and NODE_2_length_1020987_cov_112_926153_691 and NODE_8_length_166281_cov_139_882614_99) or (NODE_2_length_1020987_cov_112_926153_690 and NODE_2_length_1020987_cov_112_926153_691 and NODE_8_length_166281_cov_139_882614_100 and NODE_8_length_166281_cov_139_882614_98 and NODE_8_length_166281_cov_139_882614_99)
   MetaNetX MNXR96586

49. L-Cysteinylglycine (Cys-Gly) transport via ABC system (periplasm) (CGLYabcpp)
   ATP [cytosol] + Cys Gly [periplasm] + H2O [cytosol] → ADP [cytosol] + Cys Gly [cytosol] + H+ [cytosol] + Phosphate [cytosol]
   Genes: (NODE_1_length_2128098_cov_95_834538_1882 and NODE_5_length_214661_cov_128_368676_123) or (NODE_5_length_214661_cov_128_368676_120 and NODE_5_length_214661_cov_128_368676_123 and NODE_9_length_161662_cov_121_311879_16) or (NODE_5_length_214661_cov_128_368676_123 and NODE_9_length_161662_cov_121_311879_16 and NODE_9_length_161662_cov_121_311879_17) or (NODE_5_length_214661_cov_128_368676_123 and NODE_75_length_672_cov_51_984874_2 and NODE_9_length_161662_cov_121_311879_16 and NODE_9_length_161662_cov_121_311879_17)
   MetaNetX MNXR96656

50. CO2 transporter via diffusion (periplasm) (CO2tpp)
   CO2 [periplasm] ⇌ CO2 [cytosol]
   Genes: none (spontaneous)
   MetaNetX MNXR96810

51. Cobalt transport out via proton antiporter (periplasm) (COBALTt4pp)
   Co2+ [cytosol] + H+ [periplasm] + Potassium [periplasm] → Co2+ [periplasm] + H+ [cytosol] + Potassium [cytosol]
   Genes: NODE_3_length_522466_cov_129_572600_406 or NODE_5_length_214661_cov_128_368676_184 or (NODE_2_length_1020987_cov_112_926153_1047 and NODE_3_length_522466_cov_129_572600_406) or (NODE_2_length_1020987_cov_112_926153_1047 and NODE_5_length_214661_cov_128_368676_184)
   MetaNetX MNXR96822

52. Copper transport via ABC system (periplasm) (CUabcpp), EC 3.6.3.4
   ATP [cytosol] + Copper [periplasm] + H2O [cytosol] → ADP [cytosol] + Copper [cytosol] + H+ [cytosol] + Phosphate [cytosol]
   Genes: NODE_1_length_2128098_cov_95_834538_1031
   Rhea 10376, 10377; MetaNetX MNXR96952

53. Cyanate transport via proton symport  periplasm (CYANt2pp)
   Hydrogen cyanide [periplasm] + H+ [periplasm] → Hydrogen cyanide [cytosol] + H+ [cytosol]

54. L-cysteine export via ABC system (cytoplasm to periplasm) (CYSabc2pp), EC 3.6.3.21
   ATP [cytosol] + L-Cysteine [cytosol] + H2O [cytosol] → ADP [cytosol] + L-Cysteine [periplasm] + H+ [cytosol] + Phosphate [cytosol]
   Genes: NODE_1_length_2128098_cov_95_834538_938 and NODE_1_length_2128098_cov_95_834538_939
   Rhea 29783, 29784; MetaNetX MNXR97026

55. L-cysteine export via facilitated transport (CYStpp)
   L-Cysteine [cytosol] → L-Cysteine [periplasm]
   Genes: NODE_1_length_2128098_cov_95_834538_1377 or NODE_1_length_2128098_cov_95_834538_1406 or NODE_1_length_2128098_cov_95_834538_2033
   Rhea 29655, 29656; MetaNetX MNXR97029

56. Cytidine transport in via proton symport (periplasm) (CYTDt2pp)
   Cytidine [periplasm] + H+ [periplasm] → Cytidine [cytosol] + H+ [cytosol]
   Genes: NODE_7_length_171941_cov_135_889895_153
   Rhea 29983, 29984; MetaNetX MNXR97044

57. Co transport via diffusion (periplasm to cytosol) (Cotpp)
   Carbon monoxide [periplasm] ⇌ Carbon monoxide [cytosol]
   Genes: none (spontaneous)
   MetaNetX MNXR96863

58. Deoxyadenosine transport in via proton symport (periplasm) (DADNt2pp)
   Deoxyadenosine [periplasm] + H+ [periplasm] → Deoxyadenosine [cytosol] + H+ [cytosol]
   Genes: NODE_7_length_171941_cov_135_889895_152 or NODE_7_length_171941_cov_135_889895_153
   Rhea 29979, 29980; MetaNetX MNXR97080

59. D-alanine transport in via proton symport (periplasm) (DALAt2pp)
   D-Alanine [periplasm] + H+ [periplasm] → D-Alanine [cytosol] + H+ [cytosol]
   Genes: NODE_2_length_1020987_cov_112_926153_29
   Rhea 28903, 28904; MetaNetX MNXR97135

60. Deoxycytidine transport in via proton symport (periplasm) (DCYTt2pp)
   Deoxycytidine [periplasm] + H+ [periplasm] → Deoxycytidine [cytosol] + H+ [cytosol]
   Genes: NODE_7_length_171941_cov_135_889895_152 or NODE_7_length_171941_cov_135_889895_153
   Rhea 29975, 29976; MetaNetX MNXR97209

61. D-serine transport in via proton symport (periplasm) (DSERt2pp)
   H+ [periplasm] + D-Serine [periplasm] → H+ [cytosol] + D-Serine [cytosol]
   Genes: NODE_2_length_1020987_cov_112_926153_29
   MetaNetX MNXR97798

62. Deoxyuridine transport in via proton symport (periplasm) (DURIt2pp)
   Deoxyuridine [periplasm] + H+ [periplasm] → Deoxyuridine [cytosol] + H+ [cytosol]
   Genes: NODE_7_length_171941_cov_135_889895_152 or NODE_7_length_171941_cov_135_889895_153
   Rhea 29967, 29968; MetaNetX MNXR97820

63. 1-deoxy-d-xyluose transport (DXYLUDtpp)
   1-deoxy-D-xylulose [periplasm] + H+ [periplasm] → 1-deoxy-D-xylulose [cytosol] + H+ [cytosol]
   MetaNetX MNXR97834

64. D-lactate transport via proton symport (periplasm) (D_LACt2pp)
   H+ [periplasm] + D-Lactate [periplasm] → H+ [cytosol] + D-Lactate [cytosol]
   Genes: NODE_8_length_166281_cov_139_882614_112
   MetaNetX MNXR97838

65. Ethanesulfonate transport via ABC system (periplasm) (ETHSO3abcpp)
   ATP [cytosol] + Ethanesulfonate [periplasm] + H2O [cytosol] → ADP [cytosol] + Ethanesulfonate [cytosol] + H+ [cytosol] + Phosphate [cytosol]
   Genes: NODE_12_length_55618_cov_125_531103_7 or NODE_3_length_522466_cov_129_572600_185 or (NODE_3_length_522466_cov_129_572600_184 and NODE_6_length_206588_cov_133_934832_98)
   MetaNetX MNXR97977

66. Ethanol reversible transport via diffusion (periplasm) (ETOHtrpp)
   Ethanol [periplasm] ⇌ Ethanol [cytosol]
   Genes: none (spontaneous)
   Rhea 35267, 35268; MetaNetX MNXR97980

67. Fatty-acid--CoA ligase (isovalerate transport via vectoral Co-A coupling) (FACOAL50It2pp)
   3-Methylbutanoic acid [periplasm] + ATP [cytosol] + CoA [cytosol] + H+ [periplasm] → AMP [cytosol] + H+ [cytosol] + Isovaleryl-CoA [cytosol] + Diphosphate [cytosol]
   MetaNetX MNXR99202

68. Iron(II) transport out via antiport (periplasm) (FE2t4pp)
   Fe2+ [cytosol] + H+ [periplasm] + Potassium [periplasm] → Fe2+ [periplasm] + H+ [cytosol] + Potassium [cytosol]
   Genes: NODE_3_length_522466_cov_129_572600_406 or NODE_5_length_214661_cov_128_368676_184 or (NODE_2_length_1020987_cov_112_926153_1047 and NODE_3_length_522466_cov_129_572600_406) or (NODE_2_length_1020987_cov_112_926153_1047 and NODE_5_length_214661_cov_128_368676_184)
   MetaNetX MNXR99507

69. Enterochelin transport (secretion) (FEENTERtpp)
   Enterochelin [cytosol] + H+ [periplasm] → Enterochelin [periplasm] + H+ [cytosol]
   Rhea 29435, 29436; MetaNetX MNXR99550

70. Fumarate transport via proton symport (3 H) (periplasm) (FUMt2_3pp)
   Fumarate [periplasm] + 3 H+ [periplasm] → Fumarate [cytosol] + 3 H+ [cytosol]
   Genes: NODE_6_length_206588_cov_133_934832_92
   MetaNetX MNXR99712

71. Sn-glycerol-3-phosphocholine transport via ABC system (periplasm) (G3PCabcpp)
   ATP [cytosol] + Sn-Glycero-3-phosphocholine [periplasm] + H2O [cytosol] → ADP [cytosol] + Sn-Glycero-3-phosphocholine [cytosol] + H+ [cytosol] + Phosphate [cytosol]
   Genes: NODE_5_length_214661_cov_128_368676_26
   MetaNetX MNXR99873

72. Sn-glycerol-3-phosphoethanolamine transport via ABC system (periplasm) (G3PEabcpp)
   ATP [cytosol] + Sn-Glycero-3-phosphoethanolamine [periplasm] + H2O [cytosol] → ADP [cytosol] + Sn-Glycero-3-phosphoethanolamine [cytosol] + H+ [cytosol] + Phosphate [cytosol]
   Genes: NODE_5_length_214661_cov_128_368676_26
   MetaNetX MNXR99883

73. Sn-glycerol-3-phosphoglycerol transport via ABC system (periplasm) (G3PGabcpp)
   ATP [cytosol] + Glycerophosphoglycerol [periplasm] + H2O [cytosol] → ADP [cytosol] + Glycerophosphoglycerol [cytosol] + H+ [cytosol] + Phosphate [cytosol]
   Genes: NODE_5_length_214661_cov_128_368676_26
   MetaNetX MNXR99885

74. D-galactose transport via ABC system (periplasm) (GALabcpp), EC 3.6.3.17
   ATP [cytosol] + D-Galactose [periplasm] + H2O [cytosol] → ADP [cytosol] + D-Galactose [cytosol] + H+ [cytosol] + Phosphate [cytosol]
   Genes: NODE_2_length_1020987_cov_112_926153_416 or NODE_2_length_1020987_cov_112_926153_417 or (NODE_1_length_2128098_cov_95_834538_1976 and NODE_2_length_1020987_cov_112_926153_416)
   MetaNetX MNXR100023

75. D-glucose transport via ABC system (periplasm) (GLCabcpp), EC 3.6.3.17
   ATP [cytosol] + D-Glucose [periplasm] + H2O [cytosol] → ADP [cytosol] + D-Glucose [cytosol] + H+ [cytosol] + Phosphate [cytosol]
   Genes: NODE_2_length_1020987_cov_112_926153_417
   MetaNetX MNXR100236

76. L-glutamine transport via ABC system (periplasm) (GLNabcpp), EC 3.6.3.21
   ATP [cytosol] + L-Glutamine [periplasm] + H2O [cytosol] → ADP [cytosol] + L-Glutamine [cytosol] + H+ [cytosol] + Phosphate [cytosol]
   Genes: NODE_6_length_206588_cov_133_934832_80 and NODE_9_length_161662_cov_121_311879_125
   Rhea 29895, 29896; MetaNetX MNXR100258

77. L-glutamate transport via ABC system (periplasm) (GLUabcpp), EC 3.6.3.21
   ATP [cytosol] + L-Glutamate [periplasm] + H2O [cytosol] → ADP [cytosol] + L-Glutamate [cytosol] + H+ [cytosol] + Phosphate [cytosol]
   Genes: NODE_8_length_166281_cov_139_882614_69
   Rhea 29035, 29036; MetaNetX MNXR100299

78. L-glutamate transport via proton symport, reversible (periplasm) (GLUt2rpp)
   L-Glutamate [periplasm] + H+ [periplasm] → L-Glutamate [cytosol] + H+ [cytosol]
   Genes: NODE_1_length_2128098_cov_95_834538_443 or NODE_1_length_2128098_cov_95_834538_486
   MetaNetX MNXR100300

79. Sn-Glycerol 3-phosphate transport via ABC system (periplasm) (GLYC3Pabcpp), EC 3.6.3.20
   ATP [cytosol] + Glycerol 3-phosphate [periplasm] + H2O [cytosol] → ADP [cytosol] + Glycerol 3-phosphate [cytosol] + H+ [cytosol] + Phosphate [cytosol]
   Genes: NODE_5_length_214661_cov_128_368676_26
   Rhea 21668, 21669; MetaNetX MNXR100320

80. Glycolate transport via proton symport, reversible (periplasm) (GLYCLTt2rpp)
   Glycolate [periplasm] + H+ [periplasm] → Glycolate [cytosol] + H+ [cytosol]
   Genes: NODE_8_length_166281_cov_139_882614_112
   Rhea 29411, 29412; MetaNetX MNXR100334

81. Glycerol transport via channel (periplasm) (GLYCtpp)
   Glycerol [cytosol] ⇌ Glycerol [periplasm]
   Genes: none (spontaneous)
   Rhea 29675, 29676; MetaNetX MNXR100343

82. Glycine transport in via proton symport (periplasm) (GLYt2pp)
   Glycine [periplasm] + H+ [periplasm] → Glycine [cytosol] + H+ [cytosol]
   Genes: NODE_2_length_1020987_cov_112_926153_29
   Rhea 28899, 28900; MetaNetX MNXR100368

83. Guanosine transport in via proton symport (periplasm) (GSNt2pp)
   Guanosine [periplasm] + H+ [periplasm] → Guanosine [cytosol] + H+ [cytosol]
   MetaNetX MNXR100434

84. Guanine transport in via proton symport (periplasm) (GUAt2pp)
   Guanine [periplasm] + H+ [periplasm] → Guanine [cytosol] + H+ [cytosol]
   Genes: NODE_2_length_1020987_cov_112_926153_726
   MetaNetX MNXR100466

85. H2O transport via diffusion (periplasm) (H2Otpp)
   H2O [periplasm] ⇌ H2O [cytosol]
   Genes: NODE_3_length_522466_cov_129_572600_471 (can also be spontaneous)
   Rhea 29667, 29668; MetaNetX MNXR98641

86. Hexanoate transport via proton symport, reversible (periplasm) (HEXt2rpp)
   H+ [periplasm] + Hexanoate (n-C6:0) [periplasm] → H+ [cytosol] + Hexanoate (n-C6:0) [cytosol]
   Genes: NODE_10_length_112489_cov_91_456597_12
   MetaNetX MNXR100622

87. L-histidine transport via ABC system (periplasm) (HISabcpp), EC 3.6.3.21
   ATP [cytosol] + H2O [cytosol] + L-Histidine [periplasm] → ADP [cytosol] + H+ [cytosol] + L-Histidine [cytosol] + Phosphate [cytosol]
   Genes: NODE_75_length_672_cov_51_984874_2
   Rhea 29891, 29892; MetaNetX MNXR100644

88. Hypoxanthine transport in via proton symport (periplasm) (HXANt2pp)
   H+ [periplasm] + Hypoxanthine [periplasm] → H+ [cytosol] + Hypoxanthine [cytosol]
   Genes: NODE_2_length_1020987_cov_112_926153_726
   MetaNetX MNXR100748

89. L-isoleucine transport via ABC system (periplasm) (ILEabcpp)
   ATP [cytosol] + H2O [cytosol] + L-Isoleucine [periplasm] → ADP [cytosol] + H+ [cytosol] + L-Isoleucine [cytosol] + Phosphate [cytosol]
   Genes: NODE_1_length_2128098_cov_95_834538_927 or (NODE_1_length_2128098_cov_95_834538_925 and NODE_1_length_2128098_cov_95_834538_927) or (NODE_1_length_2128098_cov_95_834538_924 and NODE_1_length_2128098_cov_95_834538_925 and NODE_1_length_2128098_cov_95_834538_926)
   Rhea 29819, 29820; MetaNetX MNXR100821

90. Isethionate transport via ABC system (periplasm) (ISETACabcpp)
   ATP [cytosol] + H2O [cytosol] + Isethionic acid [periplasm] → ADP [cytosol] + H+ [cytosol] + Isethionic acid [cytosol] + Phosphate [cytosol]
   Genes: NODE_12_length_55618_cov_125_531103_7 or NODE_3_length_522466_cov_129_572600_185 or (NODE_3_length_522466_cov_129_572600_184 and NODE_6_length_206588_cov_133_934832_98) or (NODE_3_length_522466_cov_129_572600_185 and NODE_6_length_206588_cov_133_934832_95)
   MetaNetX MNXR100880

91. L-alanyl-L-glutamate transport in via proton symport (periplasm) (LALALGLUtpp)
   L-alanine-L-glutamate [periplasm] + H+ [periplasm] → L-alanine-L-glutamate [cytosol] + H+ [cytosol]
   Genes: NODE_5_length_214661_cov_128_368676_154 or NODE_5_length_214661_cov_128_368676_75
   Rhea 35131, 35132; MetaNetX MNXR101006

92. Lactose transport via proton aniport (periplasm) (LCTSt3ipp)
   H+ [periplasm] + Lactose [cytosol] → H+ [cytosol] + Lactose [periplasm]
   Genes: NODE_7_length_171941_cov_135_889895_160
   Rhea 28863, 28864; MetaNetX MNXR101026

93. L-cysteate transport via ABC system (periplasm) (LCYSTabcpp)
   L-Cysteate [periplasm] + ATP [cytosol] + H2O [cytosol] → L-Cysteate [cytosol] + ADP [cytosol] + H+ [cytosol] + Phosphate [cytosol]
   Genes: NODE_3_length_522466_cov_129_572600_185
   MetaNetX MNXR101033

94. L-leucine transport via ABC system (periplasm) (LEUabcpp)
   ATP [cytosol] + H2O [cytosol] + L-Leucine [periplasm] → ADP [cytosol] + H+ [cytosol] + L-Leucine [cytosol] + Phosphate [cytosol]
   Genes: NODE_1_length_2128098_cov_95_834538_927 or (NODE_1_length_2128098_cov_95_834538_925 and NODE_1_length_2128098_cov_95_834538_927) or (NODE_1_length_2128098_cov_95_834538_924 and NODE_1_length_2128098_cov_95_834538_925 and NODE_1_length_2128098_cov_95_834538_926)
   Rhea 29807, 29808; MetaNetX MNXR101054

95. L-lactate reversible transport via proton symport (periplasm) (L_LACt2rpp)
   H+ [periplasm] + L-Lactate [periplasm] → H+ [cytosol] + L-Lactate [cytosol]
   Genes: NODE_8_length_166281_cov_139_882614_112
   Rhea 29415, 29416; MetaNetX MNXR101277

96. Maltohexaose transport via ABC system (periplasm) (MALTHXabcpp)
   ATP [cytosol] + H2O [cytosol] + Maltohexaose [periplasm] → ADP [cytosol] + H+ [cytosol] + Maltohexaose [cytosol] + Phosphate [cytosol]
   Genes: NODE_5_length_214661_cov_128_368676_26
   MetaNetX MNXR101353

97. Maltose transport via ABC system (periplasm) (MALTabcpp), EC 3.6.3.19
   ATP [cytosol] + H2O [cytosol] + Maltose [periplasm] → ADP [cytosol] + H+ [cytosol] + Maltose [cytosol] + Phosphate [cytosol]
   Genes: NODE_5_length_214661_cov_128_368676_26
   Rhea 22132, 22133; MetaNetX MNXR101362

98. Malate transport via proton symport (3 H) (periplasm) (MALt2_3pp)
   3 H+ [periplasm] + L-Malate [periplasm] → 3 H+ [cytosol] + L-Malate [cytosol]
   Genes: NODE_6_length_206588_cov_133_934832_92
   MetaNetX MNXR101371

99. L-methionine transport via ABC system (periplasm) (METabcpp)
   ATP [cytosol] + H2O [cytosol] + L-Methionine [periplasm] → ADP [cytosol] + H+ [cytosol] + L-Methionine [cytosol] + Phosphate [cytosol]
   Genes: (NODE_3_length_522466_cov_129_572600_12 and NODE_6_length_206588_cov_133_934832_24) or (NODE_6_length_206588_cov_133_934832_24 and NODE_6_length_206588_cov_133_934832_25) or (NODE_3_length_522466_cov_129_572600_11 and NODE_3_length_522466_cov_129_572600_12 and NODE_6_length_206588_cov_133_934832_25) or (NODE_3_length_522466_cov_129_572600_12 and NODE_6_length_206588_cov_133_934832_24 and NODE_6_length_206588_cov_133_934832_25)
   Rhea 29779, 29780; MetaNetX MNXR101489